Fatty Acid Metabolism in an organism or community that the file does not name
Subsystem of SRR9220240.asm1 (Gibbons-Lab/2021_microbiome_course_data), a genome-scale metabolic model of an organism or community that the file does not name. It holds 141 reactions and 14 genes.
The model file names no subsystems; reactions are grouped by the subsystem or pathway that their identifiers have in BiGG, VMH, KEGG or MetaCyc, so a group may be only a fragment of its pathway.

1. 3R 3 Hydroxypentanoyl CoA reductase (3HPTNCOAR)
   3-Hydroxypentoyl-CoA + NADP+ → 3 Oxopentanoyl CoA + H+ + NADPH  (cytosol)
   Genes: k141_215_51

2. 3 Oxopentanoyl CoA thiolase (KAT33)
   3 Oxopentanoyl CoA + CoA → Acetyl-CoA + Propanoyl-CoA  (cytosol)
   Genes: k141_215_50

3. Fatty acid synthase  n C80   lumped reaction (FAS80_L), EC 2.3.1.85
   Acetyl-CoA + 8 H+ + 3 Malonyl CoA + 6 NADPH → 3 CO2 + 4 CoA + 2 H2O + 6 NADP+ + Octanoate (n-C8:0)  (cytosol)
   Genes: k141_2010_19

4. Fatty acid synthase  n C100 (FAS100), EC 2.3.1.85
   3 H+ + Malonyl CoA + 2 NADPH + Octanoate (n-C8:0) → CO2 + CoA + Decanoate (n-C10:0) + H2O + 2 NADP+  (cytosol)
   Genes: k141_2010_19

5. Fatty acid synthase  n C120 (FAS120), EC 2.3.1.85
   Decanoate (n-C10:0) + 3 H+ + Malonyl CoA + 2 NADPH → CO2 + CoA + Dodecanoate (n-C12:0) + H2O + 2 NADP+  (cytosol)
   Genes: k141_2010_19

6. Fatty acid synthase  n C140 (FAS140), EC 2.3.1.85
   Dodecanoate (n-C12:0) + 3 H+ + Malonyl CoA + 2 NADPH → CO2 + CoA + H2O + 2 NADP+ + Tetradecanoate (n-C14:0)  (cytosol)
   Genes: k141_2010_19 or k141_410_65

7. Fatty acid oxidation (tetradecanoate) (FAO1)
   ATP + 7 CoA + 6 FAD + 6 H2O + 6 NAD+ + Tetradecanoate (n-C14:0) → 7 Acetyl-CoA + AMP + 6 FADH2 + 6 H+ + 6 NADH + Diphosphate  (cytosol)
   Genes: k141_1183_43 and k141_934_16

8. Fatty acid synthase  n C160 (FAS160), EC 2.3.1.85
   3 H+ + Malonyl CoA + 2 NADPH + Tetradecanoate (n-C14:0) → CO2 + CoA + H2O + Hexadecanoate (n-C16:0) + 2 NADP+  (cytosol)
   Genes: k141_2010_19

9. Fatty acid oxidation (n-C16:0) (FAO2)
   ATP + 8 CoA + 7 FAD + 7 H2O + Hexadecanoate (n-C16:0) + 7 NAD+ → 8 Acetyl-CoA + AMP + 7 FADH2 + 7 H+ + 7 NADH + Diphosphate  (cytosol)
   Genes: k141_1183_43 and k141_934_16

10. Fatty acid synthase  n C180 (FAS180), EC 2.3.1.85
   3 H+ + Hexadecanoate (n-C16:0) + Malonyl CoA + 2 NADPH → CO2 + CoA + H2O + 2 NADP+ + Octadecanoate (n-C18:0)  (cytosol)
   Genes: k141_2010_19

11. Fatty acid oxidation (octadecanoate) (FAO3)
   ATP + 9 CoA + 8 FAD + 8 H2O + 8 NAD+ + Octadecanoate (n-C18:0) → 9 Acetyl-CoA + AMP + 8 FADH2 + 8 H+ + 8 NADH + Diphosphate  (cytosol)
   Genes: k141_1183_43 and k141_934_16

12. Fatty acid synthase  n C181 (FAS181)
   4 H+ + Hexadecanoate (n-C16:0) + Malonyl CoA + 3 NADPH + O2 → CO2 + CoA + 3 H2O + 3 NADP+ + Octadecenoate (n-C18:1)  (cytosol)
   Genes: k141_2010_19

13. FAO10
   ATP + 9 CoA + 7 FAD + 8 H2O + 8 NAD+ + Octadecenoate (n-C18:1) → 9 Acetyl-CoA + AMP + 7 FADH2 + 8 H+ + 8 NADH + Diphosphate  (cytosol)
   Genes: k141_1183_43 and k141_934_16

14. Fatty acid synthase  n C161 (FAS161)
   4 H+ + Malonyl CoA + 3 NADPH + O2 + Tetradecanoate (n-C14:0) → CO2 + CoA + 3 H2O + Hexadecenoate (n-C16:1) + 3 NADP+  (cytosol)
   Genes: k141_2010_19

15. FAO11
   ATP + 8 CoA + 6 FAD + 7 H2O + Hexadecenoate (n-C16:1) + 7 NAD+ → 8 Acetyl-CoA + AMP + 6 FADH2 + 7 H+ + 7 NADH + Diphosphate  (cytosol)
   Genes: k141_1183_43 and k141_934_16

16. Long-Chain-Fatty-Acid Coenzyme A Ligase (HMR_0188)
   ATP + CoA + Dodecanoate (n-C12:0) → AMP + Dodecanoyl-CoA (n-C12:0CoA) + Diphosphate  (cytosol)
   Genes: k141_1086_124 or k141_1183_24 or k141_505_166

17. Acyl CoA dehydrogenase  acyl CoA dehydrogenase  oleicyl CoA   C181d9 (ACOAD26f)
   FAD + Octadecenoyl-CoA (n-C18:1CoA) ⇌ FADH2 + Trans cis octadeca 2 9 dienoyl CoA  (cytosol)
   Genes: k141_1331_32

18. 3 hydroxyacyl CoA dehydratase  3 hydroxy  9Z  octadecenyl CoA (ECOAH29)
   S 3 hydroxy 9Z octadecenyl CoA ⇌ H2O + Trans cis octadeca 2 9 dienoyl CoA  (cytosol)
   Genes: k141_1278_63 or k141_215_51

19. 3 hydroxyacyl CoA dehydratase  3 hydroxy  11Z  octadecenyl CoA (ECOAH25)
   3 hydroxy 11Z octadecenyl CoA ⇌ H2O + Trans cis octadeca 2 11 dienoyl CoA  (cytosol)
   Genes: k141_1278_63 or k141_215_51

20. Acyl CoA dehydrogenase  vaccenyl CoA (ACOAD22f)
   FAD + Vaccenyl coenzyme A ⇌ FADH2 + Trans cis octadeca 2 11 dienoyl CoA  (cytosol)
   Genes: k141_1331_32

21. 3 hydroxyacyl CoA dehydratase  3 hydroxy  9Z  hexadecenyl CoA (ECOAH26)
   S 3 hydroxy 9Z hexadecenyl CoA ⇌ H2O + (E)-hexadec-2-enoyl-CoA  (cytosol)
   Genes: k141_1278_63 or k141_215_51

22. Acyl CoA dehydrogenase  cis hexadec 9 enoyl CoA (ACOAD23f)
   FAD + Hexadecenoyl-CoA (n-C16:1CoA) ⇌ FADH2 + (E)-hexadec-2-enoyl-CoA  (cytosol)
   Genes: k141_1331_32

23. 3 hydroxyacyl CoA dehydratase  3 hydroxy  7Z  tetradecenyl CoA (ECOAH27)
   S 3 hydroxy 7Z tetradecenyl CoA ⇌ H2O + Trans cis tetradeca 2 7 dienoyl CoA  (cytosol)
   Genes: k141_1278_63 or k141_215_51

24. Acyl CoA dehydrogenase  cis tetradec 7 enoyl CoA (ACOAD24f)
   FAD + Tetradecenoyl-CoA (n-C14:1CoA) ⇌ FADH2 + Trans cis tetradeca 2 7 dienoyl CoA  (cytosol)
   Genes: k141_1331_32

25. 3 hydroxyacyl CoA dehydratase  3 hydroxy  5Z  dodedecenyl CoA (ECOAH28)
   S 3 hydroxy 5Z dodedecenyl CoA ⇌ Trans cis dodedeca 2 5 dienoyl CoA + H2O  (cytosol)
   Genes: k141_1278_63 or k141_215_51

26. Acyl CoA dehydrogenase  cis dodedec 5 enoyl CoA  C121d5 (ACOAD25f)
   Cis dodedec 5 enoyl CoA + FAD + H+ ⇌ Trans cis dodedeca 2 5 dienoyl CoA + FADH2  (cytosol)
   Genes: k141_1331_32

27. 3 hydroxyacyl CoA dehydratase  3 hydroxy  7Z  hexadecenyl CoA (ECOAH30)
   S 3 hydroxy 7Z hexadecenyl CoA ⇌ H2O + Trans cis hexadeca 2 7 dienoyl CoA  (cytosol)
   Genes: k141_1278_63 or k141_215_51

28. Acyl CoA dehydrogenase  cis hexadec 7 enoyl CoA (ACOAD27f)
   FAD + Cis hexadec 7 enoyl CoA ⇌ FADH2 + Trans cis hexadeca 2 7 dienoyl CoA  (cytosol)
   Genes: k141_1331_32

29. 3 hydroxyacyl CoA dehydratase  3 hydroxy  5Z  tetradecenyl CoA (ECOAH31)
   3-hydroxy-(5Z)-dodecenoyl-CoA ⇌ H2O + Trans cis tetradeca 2 5 dienoyl CoA  (cytosol)
   Genes: k141_1278_63 or k141_215_51

30. Acyl CoA dehydrogenase  cis tetradec 5 enoyl CoA (ACOAD28f)
   FAD + Cis tetradec 5 enoyl CoATetradecenoyl CoA n C141d5CoA ⇌ FADH2 + Trans cis tetradeca 2 5 dienoyl CoA  (cytosol)
   Genes: k141_1331_32

31. 3 hydroxyacyl CoA dehydratase  3 hydroxy  6Z  octadecenyl CoA (ECOAH32)
   S 3 hydroxy 6Z octadecenyl CoA ⇌ H2O + Trans cis octadeca 2 6 dienoyl CoA  (cytosol)
   Genes: k141_1278_63 or k141_215_51

32. Acyl CoA dehydrogenase  petroselenyl CoA (ACOAD29f)
   FAD + Petroselenic coenzyme A + 2 H+ ⇌ FADH2 + Trans cis octadeca 2 6 dienoyl CoA  (cytosol)
   Genes: k141_1331_32

33. 3 hydroxyacyl CoA dehydratase  3 hydroxy  4Z  hexadecenyl CoA (ECOAH33)
   S 3 hydroxy 4Z hexadecenyl CoA ⇌ H2O + Trans cis hexadeca 2 4 dienoyl CoA  (cytosol)
   Genes: k141_1278_63 or k141_215_51

34. Acyl CoA dehydrogenase  cis hexadec 4 enoyl CoA (ACOAD30f)
   FAD + Cis hexadec 4 enoyl CoA + H+ ⇌ FADH2 + Trans cis hexadeca 2 4 dienoyl CoA  (cytosol)
   Genes: k141_1331_32

35. 3 hydroxyacyl CoA dehydratase  3 hydroxy  9Z 12Z  octadec dienyl CoA (ECOAH34)
   S 3 hydroxy 9Z 12Z octadecedienyl CoA ⇌ H2O + Trans cis cis octadeca 2 9 12 trienoyl CoA  (cytosol)
   Genes: k141_1278_63 or k141_215_51

36. Acyl CoA dehydrogenase  linoleic coenzyme A (ACOAD31f)
   FAD + Linoleic coenzyme A ⇌ FADH2 + Trans cis cis octadeca 2 9 12 trienoyl CoA + 2 H+  (cytosol)
   Genes: k141_1331_32

37. 3 hydroxyacyl CoA dehydratase  3 hydroxy  7Z 10Z  hexadec dienyl CoA (ECOAH35)
   3-hydroxy-(7Z,10Z)-hexadecadienoyl-CoA ⇌ H2O + Trans cis cis hexadeca 2 7 10 trienoyl CoA  (cytosol)
   Genes: k141_1278_63 or k141_215_51

38. Acyl CoA dehydrogenase  cis cis hexadec 7 10 dienoyl CoA (ACOAD32f)
   FAD + Cis cis hexadec 7 10 dienoyl CoA ⇌ FADH2 + Trans cis cis hexadeca 2 7 10 trienoyl CoA  (cytosol)
   Genes: k141_1331_32

39. 3 hydroxyacyl CoA dehydratase  3 hydroxy  5Z 8Z  tetradec dienyl CoA (ECOAH36)
   S 3 hydroxy 5Z 8Z tetradecedienyl CoA ⇌ H2O + Trans cis cis tetradec 2 5 8 trienoyl CoA  (cytosol)
   Genes: k141_1278_63 or k141_215_51

40. Acyl CoA dehydrogenase  cis cis tetradec 5 8 dienoyl CoA (ACOAD33f)
   FAD + Cis cis tetradec 5 8 dienoyl CoA ⇌ FADH2 + Trans cis cis tetradec 2 5 8 trienoyl CoA  (cytosol)
   Genes: k141_1331_32

41. 3 hydroxyacyl CoA dehydratase  3 hydroxy  6Z  dodedecenyl CoA (ECOAH37)
   S 3 hydroxy 6Z dodedecenyl CoA ⇌ Trans cis dodedec 2 6 dienoyl CoA + H2O  (cytosol)
   Genes: k141_1278_63 or k141_215_51

42. 3 hydroxyacyl CoA dehydratase  3 hydroxy  4Z  decenyl CoA (ECOAH38)
   3 Hydroxy 4Z decenoyl CoA ⇌ 2 trans 4 cis decadienoyl CoA + H2O  (cytosol)
   Genes: k141_1278_63 or k141_215_51

43. 2 4 dienoyl CoA reductase (24DECOAR)
   2 trans 4 cis decadienoyl CoA + H+ + NADPH → Trans-Dec-2-enoyl-CoA + NADP+  (cytosol)
   Genes: k141_1250_468

44. Acyl CoA dehydrogenase  4 cis decenoyl CoA (ACOAD34f)
   4 cis decenoyl CoA + FAD + 2 H+ ⇌ 2 trans 4 cis decadienoyl CoA + FADH2  (cytosol)
   Genes: k141_1331_32

45. Fatty acid  CoA ligase  tetradecenoate (FACOAL141), EC 6.2.1.3
   ATP + CoA + Tetradecenoate (n-C14:1) → AMP + Diphosphate + Tetradecenoyl-CoA (n-C14:1CoA)  (cytosol)
   Genes: k141_1086_124 or k141_1183_24 or k141_505_166

46. Fatty acid CoA ligase  octadecenoate transport via vectoral Co A coupling (FACOAL181d11tpp)
   ATP [cytosol] + CoA [cytosol] + H+ [periplasm] + Vaccenic acid [periplasm] → AMP [cytosol] + H+ [cytosol] + Diphosphate [cytosol] + Vaccenyl coenzyme A [cytosol]
   Genes: k141_505_166

47. Palmitoyl Coenzyme A Hydrolase (HMR_0260)
   H2O + Vaccenyl coenzyme A → CoA + H+ + Vaccenic acid  (cytosol)
   Genes: k141_2020_94

48. Fatty acid CoA ligase  petroselenic acid transport via vectoral Co A coupling (FACOAL181d6t2pp)
   ATP [cytosol] + CoA [cytosol] + H+ [periplasm] + Petroselaidic acid [periplasm] → AMP [cytosol] + H+ [cytosol] + Diphosphate [cytosol] + Petroselenic coenzyme A [cytosol]
   Genes: k141_505_166

49. Fatty acid CoA ligase  linoleic acid transport via vectoral Co A coupling (FACOAL182t2pp)
   ATP [cytosol] + CoA [cytosol] + H+ [periplasm] + Linoleic acid (all cis C18:2) n-6 [periplasm] → AMP [cytosol] + H+ [cytosol] + Linoleic coenzyme A [cytosol] + Diphosphate [cytosol]
   Genes: k141_505_166

50. Linoleoyl-CoA hydrolase (18:2(9Z,12Z)) (FACOAE1829Z12Z), EC 3.1.2.2
   H2O + Linoleic coenzyme A → CoA + H+ + Linoleic acid (all cis C18:2) n-6  (cytosol)
   Genes: k141_2020_94

51. Fatty acid  CoA ligase  hexanoate (FACOAL60i)
   ATP + CoA + Hexanoate (n-C6:0) → AMP + Hexanoyl-CoA (n-C6:0CoA) + Diphosphate  (cytosol)
   Genes: k141_505_166

52. Fatty acid  CoA ligase  heptanoate transport via vectoral Co A coupling (FACOAL70t2pp)
   ATP [cytosol] + CoA [cytosol] + H+ [periplasm] + Heptanoate [periplasm] → AMP [cytosol] + H+ [cytosol] + Heptanoyl-COA [cytosol] + Diphosphate [cytosol]
   Genes: k141_505_166

53. Acyl CoA dehydrogenase  heptanoyl CoA (ACOAD10f)
   FAD + Heptanoyl-COA + 2 H+ ⇌ FADH2 + Hep 2 enoyl CoA  (cytosol)
   Genes: k141_1331_32

54. 3 hydroxyacyl CoA dehydratase  3 hydroxyheptanoyl CoA (ECOAH14)
   H2O + Hep 2 enoyl CoA ⇌ 3 Hydroxyheptanoyl CoA  (cytosol)
   Genes: k141_1278_63 or k141_215_51

55. 3 hydroxyacyl CoA dehydrogenase   3 oxoheptaryl CoA (HACD10i)
   3 Hydroxyheptanoyl CoA + NAD+ → 3 oxoheptanoyl CoA + H+ + NADH  (cytosol)
   Genes: k141_215_51

56. Acetyl CoA C acyltransferase  3 oxoheptaryl CoA (KAT10)
   3 oxoheptanoyl CoA + CoA → Acetyl-CoA + Pentanoyl-CoA  (cytosol)
   Genes: k141_1087_28 or k141_215_50

57. Fatty acid CoA thioesterase  pentanoate (FACOAE50)
   H2O + Pentanoyl-CoA → CoA + H+ + Pentanoate  (cytosol)
   Genes: k141_2020_94

58. Fatty acid  CoA ligase  pentanoate (FACOAL50i)
   ATP + CoA + Pentanoate → AMP + Diphosphate + Pentanoyl-CoA  (cytosol)
   Genes: k141_505_166

59. Fatty acid CoA thioesterase  heptanoate (FACOAE70)
   H2O + Heptanoyl-COA → CoA + H+ + Heptanoate  (cytosol)
   Genes: k141_2020_94

60. Acyl-CoA synthetase (7:0) (FACOAL_70_c)
   ATP + CoA + Heptanoate → AMP + Heptanoyl-COA + Diphosphate  (cytosol)
   Genes: k141_505_166

61. Fatty acid  CoA ligase  nonanoic acid transport via vectoral Co A coupling (FACOAL90t2pp)
   ATP [cytosol] + CoA [cytosol] + H+ [periplasm] + Nonanoate [periplasm] → AMP [cytosol] + H+ [cytosol] + Nonanoyl CoA [cytosol] + Diphosphate [cytosol]
   Genes: k141_505_166

62. Acyl CoA dehydrogenase  nonanoyl CoA (ACOAD11f)
   FAD + Nonanoyl CoA ⇌ FADH2 + Nona 2 enoyl CoA + 2 H+  (cytosol)
   Genes: k141_1331_32

63. 3 hydroxyacyl CoA dehydratase  3 hydroxynonanoyl CoA (ECOAH15)
   H2O + Nona 2 enoyl CoA ⇌ 3 Hydroxynonanoyl CoA  (cytosol)
   Genes: k141_1278_63 or k141_215_51

64. 3 hydroxyacyl CoA dehydrogenase  3 oxononaryl CoA (HACD11i)
   3 Hydroxynonanoyl CoA + NAD+ → 3 Oxononanoyl CoA + H+ + NADH  (cytosol)
   Genes: k141_215_51

65. Acetyl CoA C acyltransferase  3 oxononaryl CoA (KAT11)
   3 Oxononanoyl CoA + CoA → Acetyl-CoA + Heptanoyl-COA  (cytosol)
   Genes: k141_1087_28 or k141_215_50

66. Fatty acid CoA thioesterase  nonanoate (FACOAE90)
   H2O + Nonanoyl CoA → CoA + H+ + Nonanoate  (cytosol)
   Genes: k141_2020_94

67. Fatty acid  CoA ligase  nonanoic acid (FACOAL90i)
   ATP + CoA + Nonanoate → AMP + Nonanoyl CoA + Diphosphate  (cytosol)
   Genes: k141_505_166

68. Fatty acid  CoA ligase  Phenyl decanoate transport via vectoral Co A coupling (FACOALP100t2pp)
   ATP [cytosol] + CoA [cytosol] + H+ [periplasm] + 10 Phenyldecanoic acid [periplasm] → AMP [cytosol] + H+ [cytosol] + Phenyl Decanoyl CoA Phe C100CoA [cytosol] + Diphosphate [cytosol]
   Genes: k141_505_166

69. Acyl CoA dehydrogenase  Phenyldecanoyl CoA (ACOAD12f)
   FAD + Phenyl Decanoyl CoA Phe C100CoA + 2 H+ ⇌ FADH2 + Phenyl deca 2 enoyl CoA  (cytosol)
   Genes: k141_1331_32

70. 3 hydroxyacyl CoA dehydratase  3 hydroxyphenyldecanoyl CoA (ECOAH16)
   H2O + Phenyl deca 2 enoyl CoA ⇌ 3 Hydroxyphenyldecanoyl CoA  (cytosol)
   Genes: k141_1278_63 or k141_215_51

71. 3 hydroxyacyl CoA dehydrogenase  3 oxophenydecanoyl CoA (HACD12i)
   3 Hydroxyphenyldecanoyl CoA + NAD+ → 3 Oxophenyldecanoyl CoA + H+ + NADH  (cytosol)
   Genes: k141_215_51

72. Acetyl CoA C acyltransferase  3 oxophenyldecanoyl CoA (KAT12)
   3 Oxophenyldecanoyl CoA + CoA → Acetyl-CoA + Phenyl Octanoyl CoA Phe C80CoA  (cytosol)
   Genes: k141_215_50

73. Acyl CoA dehydrogenase  Phenyloctanoyl CoA (ACOAD14f)
   FAD + Phenyl Octanoyl CoA Phe C80CoA + 2 H+ ⇌ FADH2 + Phenyl octa 2 enoyl CoA  (cytosol)
   Genes: k141_1331_32

74. 3 hydroxyacyl CoA dehydratase  3 hydroxyphenyloctanoyl CoA (ECOAH18)
   H2O + Phenyl octa 2 enoyl CoA ⇌ 3 Hydroxyphenyloctanoyl CoA  (cytosol)
   Genes: k141_1278_63 or k141_215_51

75. 3 hydroxyacyl CoA dehydrogenase  3 oxophenyoctanoyl CoA (HACD14i)
   3 Hydroxyphenyloctanoyl CoA + NAD+ → 3 Oxophenyloctanoyl CoA + H+ + NADH  (cytosol)
   Genes: k141_215_51

76. Acetyl CoA C acyltransferase  3 oxophenyloctanoyl CoA (KAT14)
   3 Oxophenyloctanoyl CoA + CoA → Acetyl-CoA + Phenyl Hexanoyl CoA Phe C160CoA  (cytosol)
   Genes: k141_215_50

77. Acyl CoA dehydrogenase  Phenylhexanoyl CoA (ACOAD16f)
   FAD + Phenyl Hexanoyl CoA Phe C160CoA + 2 H+ ⇌ FADH2 + Phenyl hexa 2 enoyl CoA  (cytosol)
   Genes: k141_1331_32

78. 3 hydroxyacyl CoA dehydratase  3 hydroxyphenylhexanoyl CoA (ECOAH20)
   H2O + Phenyl hexa 2 enoyl CoA ⇌ 3 Hydroxyphenylhexanoyl CoA  (cytosol)
   Genes: k141_1278_63 or k141_215_51

79. 3 hydroxyacyl CoA dehydrogenase  3 oxophenyhexanoyl CoA (HACD16i)
   3 Hydroxyphenylhexanoyl CoA + NAD+ → 3 Oxophenylhexanoyl CoA + H+ + NADH  (cytosol)
   Genes: k141_215_51

80. Acetyl CoA C acyltransferase  3 oxophenylhexanoyl CoA (KAT16)
   3 Oxophenylhexanoyl CoA + CoA → Acetyl-CoA + 4 Phenyl butyryl CoA Phe C4CoA  (cytosol)
   Genes: k141_215_50

81. Acyl CoA dehydrogenase  Phenylbutyryl CoA (ACOAD18f)
   FAD + 4 Phenyl butyryl CoA Phe C4CoA + 2 H+ ⇌ FADH2 + 4 Phenyl but 2 enoyl CoA  (cytosol)
   Genes: k141_1331_32

82. 3 hydroxyacyl CoA dehydratase  3 hydroxyphenylbutyryl CoA (ECOAH22)
   H2O + 4 Phenyl but 2 enoyl CoA ⇌ 3 Hydroxyphenylbutanoyl CoA  (cytosol)
   Genes: k141_1278_63 or k141_215_51

83. 3 hydroxyacyl CoA dehydrogenase  3 oxophenybutyryl CoA (HACD18i)
   3 Hydroxyphenylbutanoyl CoA + NAD+ → 3 Oxophenylbutanoyl CoA + H+ + NADH  (cytosol)
   Genes: k141_215_51

84. Acetyl CoA C acyltransferase  3 oxophenylbutyryl CoA (KAT18)
   3 Oxophenylbutanoyl CoA + CoA → Acetyl-CoA + Phenylacetyl-CoA  (cytosol)
   Genes: k141_215_50

85. Fatty acid  CoA ligase  Phenyl pentanoate transport via vectoral Co A coupling (FACOALP50t2pp)
   ATP [cytosol] + CoA [cytosol] + H+ [periplasm] + 5 phenylvaleric acid [periplasm] → AMP [cytosol] + H+ [cytosol] + Diphosphate [cytosol] + Phenyl Pentanoyl CoA Phe C50CoA [cytosol]
   Genes: k141_505_166

86. Acyl CoA dehydrogenase  Phenylpentanoyl CoA (ACOAD17f)
   FAD + Phenyl Pentanoyl CoA Phe C50CoA + 2 H+ ⇌ FADH2 + Phenyl pent 2 enoyl CoA  (cytosol)
   Genes: k141_1331_32

87. 3 hydroxyacyl CoA dehydratase  3 hydroxyphenylpentanoyl CoA (ECOAH21)
   H2O + Phenyl pent 2 enoyl CoA ⇌ 3 Hydroxyphenylpentanoyl CoA  (cytosol)
   Genes: k141_1278_63 or k141_215_51

88. 3 hydroxyacyl CoA dehydrogenase  3 oxophenypentanoyl CoA (HACD17i)
   3 Hydroxyphenylpentanoyl CoA + NAD+ → 3 Oxophenylpentanoyl CoA + H+ + NADH  (cytosol)
   Genes: k141_215_51

89. Acetyl CoA C acyltransferase  3 oxophenylpentaoyl CoA (KAT17)
   3 Oxophenylpentanoyl CoA + CoA → Acetyl-CoA + 3 Phenyl propionyl CoA Phe C30 CoA  (cytosol)
   Genes: k141_215_50

90. Acyl CoA dehydrogenase  Phenylpropionyl CoA (ACOAD19f)
   FAD + 3 Phenyl propionyl CoA Phe C30 CoA + 2 H+ ⇌ Cinnamoyl CoA + FADH2  (cytosol)
   Genes: k141_1331_32

91. Cinnamoyl CoA Hydrolase (CINNMCOAH)
   Cinnamoyl CoA + H2O → Trans-Cinnamate + CoA + H+  (cytosol)

92. Fatty acid  CoA ligase  Phenyl hexanoate transport via vectoral Co A coupling (FACOALP60t2pp)
   ATP [cytosol] + CoA [cytosol] + H+ [periplasm] + 6 Phenylhexanoic acid [periplasm] → AMP [cytosol] + H+ [cytosol] + Phenyl Hexanoyl CoA Phe C160CoA [cytosol] + Diphosphate [cytosol]
   Genes: k141_505_166

93. Fatty acid  CoA ligase  Phenyl heptanoate transport via vectoral Co A coupling (FACOALP70t2pp)
   ATP [cytosol] + CoA [cytosol] + H+ [periplasm] + 7 Phenylheptanoic acid [periplasm] → AMP [cytosol] + H+ [cytosol] + Phenyl Heptanoyl CoA Phe C70CoA [cytosol] + Diphosphate [cytosol]
   Genes: k141_505_166

94. Acyl CoA dehydrogenase  Phenylheptanoyl CoA (ACOAD15f)
   FAD + Phenyl Heptanoyl CoA Phe C70CoA + 2 H+ ⇌ FADH2 + Phenyl hepta 2 enoyl CoA  (cytosol)
   Genes: k141_1331_32

95. 3 hydroxyacyl CoA dehydratase  3 hydroxyphenylheptanoyl CoA (ECOAH19)
   H2O + Phenyl hepta 2 enoyl CoA ⇌ 3 Hydroxyphenylheptanoyl CoA  (cytosol)
   Genes: k141_1278_63 or k141_215_51

96. 3 hydroxyacyl CoA dehydrogenase  3 oxophenyheptanoyl CoA (HACD15i)
   3 Hydroxyphenylheptanoyl CoA + NAD+ → 3 Oxophenylheptanoyl CoA + H+ + NADH  (cytosol)
   Genes: k141_215_51

97. Acetyl CoA C acyltransferase  3 oxophenylheptanoyl CoA (KAT15)
   3 Oxophenylheptanoyl CoA + CoA → Acetyl-CoA + Phenyl Pentanoyl CoA Phe C50CoA  (cytosol)
   Genes: k141_215_50

98. Fatty acid  CoA ligase  Phenyl octanoate transport via vectoral Co A coupling (FACOALP80t2pp)
   ATP [cytosol] + CoA [cytosol] + H+ [periplasm] + 8 Phenyloctanoic acid [periplasm] → AMP [cytosol] + H+ [cytosol] + Phenyl Octanoyl CoA Phe C80CoA [cytosol] + Diphosphate [cytosol]
   Genes: k141_505_166

99. Fatty acid  CoA ligase  Phenyl nonanoate transport via vectoral Co A coupling (FACOALP90t2pp)
   ATP [cytosol] + CoA [cytosol] + H+ [periplasm] + 9 Phenylnonanoic acid [periplasm] → AMP [cytosol] + H+ [cytosol] + Phenyl nonanoyl CoA Phe C90CoA [cytosol] + Diphosphate [cytosol]
   Genes: k141_505_166

100. Acyl CoA dehydrogenase  Phenylnonanoyl CoA (ACOAD13f)
   FAD + Phenyl nonanoyl CoA Phe C90CoA + 2 H+ ⇌ FADH2 + Phenyl nona 2 enoyl CoA  (cytosol)
   Genes: k141_1331_32

101. 3 hydroxyacyl CoA dehydratase  3 hydroxyphenylnonanoyl CoA (ECOAH17)
   H2O + Phenyl nona 2 enoyl CoA ⇌ 3 Hydroxyphenylnonanoyl CoA  (cytosol)
   Genes: k141_1278_63 or k141_215_51

102. 3 hydroxyacyl CoA dehydrogenase  3 oxophenynonanoyl CoA (HACD13i)
   3 Hydroxyphenylnonanoyl CoA + NAD+ → 3 Oxophenylnonanoyl CoA + H+ + NADH  (cytosol)
   Genes: k141_215_51

103. Acetyl CoA C acyltransferase  3 oxophenylnonanoyl CoA (KAT13)
   3 Oxophenylnonanoyl CoA + CoA → Acetyl-CoA + Phenyl Heptanoyl CoA Phe C70CoA  (cytosol)
   Genes: k141_215_50

104. Fatty acid  CoA ligase  6 acetylthiohexanoate transport via vectoral Co A coupling (FACOALT60t2pp)
   6 acetylthiohexanoic acid [periplasm] + ATP [cytosol] + CoA [cytosol] + H+ [periplasm] → 6 Acetylthiohexanoyl CoA [cytosol] + AMP [cytosol] + H+ [cytosol] + Diphosphate [cytosol]
   Genes: k141_505_166

105. Acyl CoA dehydrogenase  6 acetylthiohexanoyl CoA (ACOAD20f)
   6 Acetylthiohexanoyl CoA + FAD + 2 H+ ⇌ 6 acetylthiohex 2 enoyl CoA + FADH2  (cytosol)
   Genes: k141_1331_32

106. 3 hydroxyacyl CoA dehydratase  3 hydroxy 6 acetylthiohexanoyl CoA (ECOAH23)
   6 acetylthiohex 2 enoyl CoA + H2O ⇌ 3 Hydroxy 6 acetylthiohexanoyl CoA  (cytosol)
   Genes: k141_1278_63 or k141_215_51

107. 3 hydroxyacyl CoA dehydrogenase  3 oxo 6acetylthiohexanoyl CoA (HACD19i)
   3 Hydroxy 6 acetylthiohexanoyl CoA + NAD+ → 3 Oxo 6 acetylthiohexanoyl CoA + H+ + NADH  (cytosol)
   Genes: k141_215_51

108. Acetyl CoA C acyltransferase  3 oxo 6 acetylthiohexanoyl CoA (KAT19)
   3 Oxo 6 acetylthiohexanoyl CoA + CoA → 4 Acetylthiobutanoyl CoA + Acetyl-CoA  (cytosol)
   Genes: k141_1087_28 or k141_215_50

109. Acyl CoA dehydrogenase  4 acetylthiobutanoyl CoA (ACOAD21f)
   4 Acetylthiobutanoyl CoA + FAD + 2 H+ ⇌ 4 acetylthiobut 2 enoyl CoA + FADH2  (cytosol)
   Genes: k141_1331_32

110. 3 hydroxyacyl CoA dehydratase  3 hydroxy 4 acetylthiobutanoyl CoA (ECOAH24)
   4 acetylthiobut 2 enoyl CoA + H2O ⇌ 3 Hydroxy 4 acetylthiobutanyl CoA  (cytosol)
   Genes: k141_1278_63 or k141_215_51

111. 3 hydroxyacyl CoA dehydrogenase  3 oxo  11Z  octadecenyl CoA (HACD20i)
   3 hydroxy 11Z octadecenyl CoA + NAD+ → 3 oxo 11Z octadecenyl CoA + H+ + NADH  (cytosol)
   Genes: k141_215_51

112. Acetyl CoA C acyltransferase  cis hexadec 9 enoyl CoA (KAT20)
   3 oxo 11Z octadecenyl CoA + CoA → Acetyl-CoA + Hexadecenoyl-CoA (n-C16:1CoA)  (cytosol)
   Genes: k141_1087_28 or k141_215_50

113. 3 hydroxyacyl CoA dehydrogenase  3 oxo  9Z  hexadecenyl CoA (HACD21i)
   S 3 hydroxy 9Z hexadecenyl CoA + NAD+ → 3 oxo 9Z hexadecenyl CoA + H+ + NADH  (cytosol)
   Genes: k141_215_51

114. Acetyl CoA C acyltransferase  cis tetradec 7 enoyl CoA (KAT21)
   3 oxo 9Z hexadecenyl CoA + CoA → Acetyl-CoA + Tetradecenoyl-CoA (n-C14:1CoA)  (cytosol)
   Genes: k141_1087_28 or k141_215_50

115. 3 hydroxyacyl CoA dehydrogenase  3 oxo  7Z  tetradecenyl CoA (HACD22i)
   S 3 hydroxy 7Z tetradecenyl CoA + NAD+ → 3 oxo 7Z tetradecenyl CoA + H+ + NADH  (cytosol)
   Genes: k141_215_51

116. Acetyl CoA C acyltransferase  cis dodedec 5 enoyl CoA  C121d5 (KAT22)
   3 oxo 7Z tetradecenyl CoA + CoA → Acetyl-CoA + Cis dodedec 5 enoyl CoA  (cytosol)
   Genes: k141_1087_28 or k141_215_50

117. 3 hydroxyacyl CoA dehydrogenase  3 oxo  5Z  dodedecenyl CoA (HACD23i)
   S 3 hydroxy 5Z dodedecenyl CoA + NAD+ → 3 oxo 5Z dodedecenyl CoA + H+ + NADH  (cytosol)
   Genes: k141_215_51

118. Acetyl CoA C acyltransferase  cis dec 3 enoyl CoA  C101d3 (KAT23)
   3 oxo 5Z dodedecenyl CoA + CoA → Acetyl-CoA + 1-decanoyl-CoA  (cytosol)
   Genes: k141_1087_28 or k141_215_50

119. Decenyl coa cis trans isomerization  cis dec 3 enoyl CoA (23CTI1)
   1-decanoyl-CoA → Trans-Dec-2-enoyl-CoA + H+  (cytosol)
   Genes: k141_215_51

120. 3 hydroxyacyl CoA dehydrogenase  3 oxo  9Z  octadecenyl CoA (HACD24i)
   S 3 hydroxy 9Z octadecenyl CoA + NAD+ → 3 oxo 9Z octadecenyl CoA + H+ + NADH  (cytosol)
   Genes: k141_215_51

121. Acetyl CoA C acyltransferase  cis hexadec 7 enoyl CoA (KAT24)
   3 oxo 9Z octadecenyl CoA + CoA → Acetyl-CoA + Cis hexadec 7 enoyl CoA  (cytosol)
   Genes: k141_1087_28 or k141_215_50

122. 3 hydroxyacyl CoA dehydrogenase  3 oxo  7Z  hexadecenyl CoA (HACD25i)
   S 3 hydroxy 7Z hexadecenyl CoA + NAD+ → 3 oxo 7Z hexadecenyl CoA + H+ + NADH  (cytosol)
   Genes: k141_215_51

123. Acetyl CoA C acyltransferase  cis tetradec 5 enoyl CoA (KAT25)
   3 oxo 7Z hexadecenyl CoA + CoA → Acetyl-CoA + Cis tetradec 5 enoyl CoATetradecenoyl CoA n C141d5CoA  (cytosol)
   Genes: k141_1087_28 or k141_215_50

124. 3 hydroxyacyl CoA dehydrogenase  3 oxo  5Z  tetradecenyl CoA (HACD26i)
   3-hydroxy-(5Z)-dodecenoyl-CoA + NAD+ → 3 oxo 5Z tetradecenyl CoA + H+ + NADH  (cytosol)
   Genes: k141_215_51

125. Acetyl CoA C acyltransferase  cis dodedec 3 enoyl CoA  C121d3 (KAT26)
   3 oxo 5Z tetradecenyl CoA + CoA → Acetyl-CoA + Cis dodedec 3 enoyl CoAdodedecenoyl CoA n C121d3CoA  (cytosol)
   Genes: k141_1087_28 or k141_215_50

126. Dodecenyl coa cis trans isomerization  cis dodec 3 enoyl CoA (23CTI2)
   Cis dodedec 3 enoyl CoAdodedecenoyl CoA n C121d3CoA → Trans-Dodec-2-enoyl-CoA  (cytosol)
   Genes: k141_215_51

127. 3 hydroxyacyl CoA dehydrogenase  3 oxo  6Z  octadecenyl CoA (HACD27i)
   S 3 hydroxy 6Z octadecenyl CoA + NAD+ → 3 oxo 6Z octadecenyl CoA + H+ + NADH  (cytosol)
   Genes: k141_215_51

128. Acetyl CoA C acyltransferase  cis hexadec 4 enoyl CoA (KAT27)
   3 oxo 6Z octadecenyl CoA + CoA → Acetyl-CoA + Cis hexadec 4 enoyl CoA  (cytosol)
   Genes: k141_1087_28 or k141_215_50

129. 3 hydroxyacyl CoA dehydrogenase  3 oxo  4Z  hexadecenyl CoA (HACD28i)
   S 3 hydroxy 4Z hexadecenyl CoA + NAD+ → 3 oxo 4Z hexadecenyl CoA + H+ + NADH  (cytosol)
   Genes: k141_215_51

130. Acetyl CoA C acyltransferase  cis tetradec 2 enoyl CoA (KAT28)
   3 oxo 4Z hexadecenyl CoA + CoA → Acetyl-CoA + Cis tetradec 2 enoyl CoATetradecenoyl CoA n C141 2Z CoA  (cytosol)
   Genes: k141_1087_28 or k141_215_50

131. Cis trans enoyl CoA isomerase  cis tetradec 2 enoyl CoA (CTI1)
   Cis tetradec 2 enoyl CoATetradecenoyl CoA n C141 2Z CoA ⇌ Trans-Tetradec-2-enoyl-CoA  (cytosol)

132. 3 hydroxyacyl CoA dehydrogenase  3 oxo  9Z 12Z  octadec dienyl CoA (HACD29i)
   S 3 hydroxy 9Z 12Z octadecedienyl CoA + NAD+ → 3 oxo 9Z 12Z octadec dienyl CoA + H+ + NADH  (cytosol)
   Genes: k141_215_51

133. Acetyl CoA C acyltransferase  cis cis hexadec 7 10 dienoyl CoA (KAT29)
   3 oxo 9Z 12Z octadec dienyl CoA + CoA → Acetyl-CoA + Cis cis hexadec 7 10 dienoyl CoA  (cytosol)
   Genes: k141_1087_28 or k141_215_50

134. 3 hydroxyacyl CoA dehydrogenase  3 oxo  7Z 10Z  hexadec dienyl CoA (HACD30i)
   3-hydroxy-(7Z,10Z)-hexadecadienoyl-CoA + NAD+ → 3-oxo-(7Z,10Z)-hexadecadienoyl-CoA + H+ + NADH  (cytosol)
   Genes: k141_215_51

135. Acetyl CoA C acyltransferase  cis cis tetradec 5 8 dienoyl CoA (KAT30)
   3-oxo-(7Z,10Z)-hexadecadienoyl-CoA + CoA → Acetyl-CoA + Cis cis tetradec 5 8 dienoyl CoA  (cytosol)
   Genes: k141_1087_28 or k141_215_50

136. 3 hydroxyacyl CoA dehydrogenase  3 oxo  5Z 8Z  tetradec dienyl CoA (HACD31i)
   S 3 hydroxy 5Z 8Z tetradecedienyl CoA + NAD+ → 3 oxo 5Z 8Z tetradec dienyl CoA + H+ + NADH  (cytosol)
   Genes: k141_215_51

137. Acetyl CoA C acyltransferase  cis cis dodedec 3 6 dienoyl CoA (KAT31)
   3 oxo 5Z 8Z tetradec dienyl CoA + CoA → Acetyl-CoA + Cis cis dodedec 3 6 dienoyl CoA  (cytosol)
   Genes: k141_1087_28 or k141_215_50

138. Cis trans isomerization  cis trans isomerization  3Z 6Z dodec dienoyl CoA (23CTI3)
   Cis cis dodedec 3 6 dienoyl CoA → Trans cis dodedec 2 6 dienoyl CoA  (cytosol)
   Genes: k141_215_51

139. 3 hydroxyacyl CoA dehydrogenase  3 oxo  6Z  dodedecenyl CoA (HACD32i)
   S 3 hydroxy 6Z dodedecenyl CoA + NAD+ → 3 oxo 6Z dodedecenyl CoA + H+ + NADH  (cytosol)
   Genes: k141_215_51

140. Acetyl CoA C acyltransferase  4 cis decenoyl CoA (KAT32)
   3 oxo 6Z dodedecenyl CoA + CoA → Acetyl-CoA + 4 cis decenoyl CoA  (cytosol)
   Genes: k141_1087_28 or k141_215_50

141. 3 hydroxyacyl CoA dehydrogenase  3 oxo  4Z  decenyl CoA (HACD33i)
   3 Hydroxy 4Z decenoyl CoA + NAD+ → 3 oxo 4Z decenoyl CoA + H+ + NADH  (cytosol)
   Genes: k141_215_51